phytate degradation II in an organism or community that the file does not name
Subsystem of Prokaryote_Universal (emmamglass/reconstructor), a genome-scale metabolic model of an organism or community that the file does not name. It holds 12 reactions.
The model file names no subsystems; reactions are grouped by the subsystem or pathway that their identifiers have in BiGG, VMH, KEGG or MetaCyc, so a group may be only a fragment of its pathway.

- H2O + Inositol 1,2,3,5,6-pentakisphosphate <-> Phosphate + 1D-myo-inositol (1,2,3,4) tetrakisphosphate in the cytosol. RXN-7301, no gene assigned.
- H2O + 1D-myo-inositol (1,2,3,4) tetrakisphosphate <-> Phosphate + 1D-myo-inositol (1,2,3) trisphosphate in the cytosol. RXN-7302, no gene assigned.
- H2O + 1D-myo-inositol (1,2,3,4) tetrakisphosphate <-> Phosphate + 1D-myo-inositol (1,2,3) trisphosphate in the cytosol. RXN-7302, no gene assigned.
- H2O + 1D-myo-inositol (1,2,3,4) tetrakisphosphate <-> Phosphate + 1D-myo-inositol (1,2,3) trisphosphate in the cytosol. RXN-7302, no gene assigned.
- H2O + 1D-myo-inositol (1,2,3,4) tetrakisphosphate <-> Phosphate + 1D-myo-inositol (2,3,4) trisphosphate in the cytosol. RXN-7303, no gene assigned.
- H2O + 1D-myo-inositol (2,3,4) trisphosphate -> Phosphate + 1D-myo-inositol (2,4) bisphosphate in the cytosol. RXN-7304, no gene assigned.
- H2O + 1D-myo-inositol (2,4) bisphosphate -> Phosphate + (1s,2R,3S,4s,5R,6S)-2,3,4,5,6-pentahydroxycyclohexyl phosphate in the cytosol. RXN-7305, no gene assigned.
- H2O + 1D-myo-inositol (2,4) bisphosphate -> Phosphate + (1s,2R,3S,4s,5R,6S)-2,3,4,5,6-pentahydroxycyclohexyl phosphate in the cytosol. RXN-7305, no gene assigned.
- H2O + 1D-myo-inositol (1,2,3,4) tetrakisphosphate <-> Phosphate + 1D-myo-inositol (2,3,4) trisphosphate in the cytosol. RXN-7303, no gene assigned.
- H2O + 1D-myo-inositol (2,3,4) trisphosphate -> Phosphate + 1D-myo-inositol (2,4) bisphosphate in the cytosol. RXN-7304, no gene assigned.
- H2O + Inositol 1,2,3,5,6-pentakisphosphate <-> Phosphate + 1D-myo-inositol (1,2,3,4) tetrakisphosphate in the cytosol. RXN-7301, no gene assigned.
- H2O + Inositol 1,2,3,5,6-pentakisphosphate <-> Phosphate + 1D-myo-inositol (1,2,3,4) tetrakisphosphate in the cytosol. RXN-7301, no gene assigned.